One subsystem of ecModel (SysBioChalmers/EnzymeConstrained_humanModels), a genome-scale metabolic model of Homo sapiens: 1426 reactions and 104 genes (part 5 of 7).

- 2.2694e-06 prot_P51589 [extracellular] + pmet_HMR_0956 [endoplasmic reticulum] → 14,15-EET [endoplasmic reticulum] + FAD [endoplasmic reticulum] + H2O [endoplasmic reticulum]. (No6), encoded by CYP2J2.
- 5.3163e-06 prot_P11511 [extracellular] + pmet_HMR_0956 [endoplasmic reticulum] → 14,15-EET [endoplasmic reticulum] + FAD [endoplasmic reticulum] + H2O [endoplasmic reticulum]. (No7), encoded by CYP19A1.
- 2.2694e-06 prot_Q16678 [extracellular] + pmet_HMR_0956 [endoplasmic reticulum] → 14,15-EET [endoplasmic reticulum] + FAD [endoplasmic reticulum] + H2O [endoplasmic reticulum]. (No8), encoded by CYP1B1.
- 1.7147e-05 prot_P11712 [extracellular] + pmet_HMR_0956 [endoplasmic reticulum] → 14,15-EET [endoplasmic reticulum] + FAD [endoplasmic reticulum] + H2O [endoplasmic reticulum]. (No9), encoded by CYP2C9.
- 2.2694e-06 prot_P10632 [extracellular] + pmet_HMR_0956 [endoplasmic reticulum] → 14,15-EET [endoplasmic reticulum] + FAD [endoplasmic reticulum] + H2O [endoplasmic reticulum]. (No10), encoded by CYP2C8.
- 2.2694e-06 prot_P04798 [extracellular] + pmet_HMR_0956 [endoplasmic reticulum] → 14,15-EET [endoplasmic reticulum] + FAD [endoplasmic reticulum] + H2O [endoplasmic reticulum]. (No11), encoded by CYP1A1.
- 2.2694e-06 prot_P05177 [extracellular] + pmet_HMR_0956 [endoplasmic reticulum] → 14,15-EET [endoplasmic reticulum] + FAD [endoplasmic reticulum] + H2O [endoplasmic reticulum]. (No12), encoded by CYP1A2.
- 2.2694e-06 prot_P13584 [extracellular] + pmet_HMR_0956 [endoplasmic reticulum] → 14,15-EET [endoplasmic reticulum] + FAD [endoplasmic reticulum] + H2O [endoplasmic reticulum]. (No13), encoded by CYP4B1.
- 2.2694e-06 prot_Q7Z449 [extracellular] + pmet_HMR_0956 [endoplasmic reticulum] → 14,15-EET [endoplasmic reticulum] + FAD [endoplasmic reticulum] + H2O [endoplasmic reticulum]. (No14), encoded by CYP2U1.
- 0.0022222 prot_P08684 [extracellular] + pmet_HMR_0956 [endoplasmic reticulum] → 14,15-EET [endoplasmic reticulum] + FAD [endoplasmic reticulum] + H2O [endoplasmic reticulum]. (No15), encoded by CYP3A4.
- 2.2694e-06 prot_P24462 [extracellular] + pmet_HMR_0956 [endoplasmic reticulum] → 14,15-EET [endoplasmic reticulum] + FAD [endoplasmic reticulum] + H2O [endoplasmic reticulum]. (No16), encoded by CYP3A7.
- 1.7147e-05 prot_P33261 [extracellular] + pmet_HMR_0956 [endoplasmic reticulum] → 14,15-EET [endoplasmic reticulum] + FAD [endoplasmic reticulum] + H2O [endoplasmic reticulum]. (No17), encoded by CYP2C19.
- 2.2694e-06 prot_Q96SQ9 [extracellular] + pmet_HMR_0956 [endoplasmic reticulum] → 14,15-EET [endoplasmic reticulum] + FAD [endoplasmic reticulum] + H2O [endoplasmic reticulum]. (No18), encoded by CYP2S1.
- 0.0006065 prot_Q9HBI6 [extracellular] + pmet_HMR_0956 [endoplasmic reticulum] → 14,15-EET [endoplasmic reticulum] + FAD [endoplasmic reticulum] + H2O [endoplasmic reticulum]. (No19), encoded by CYP4F11.
- 2.2694e-06 prot_Q86W10 [extracellular] + pmet_HMR_0956 [endoplasmic reticulum] → 14,15-EET [endoplasmic reticulum] + FAD [endoplasmic reticulum] + H2O [endoplasmic reticulum]. (No20), encoded by CYP4Z1.
- 2.2694e-06 prot_Q9HCS2 [extracellular] + pmet_HMR_0956 [endoplasmic reticulum] → 14,15-EET [endoplasmic reticulum] + FAD [endoplasmic reticulum] + H2O [endoplasmic reticulum]. (No21), encoded by CYP4F12.
- 2.2694e-06 prot_Q8N118 [extracellular] + pmet_HMR_0956 [endoplasmic reticulum] → 14,15-EET [endoplasmic reticulum] + FAD [endoplasmic reticulum] + H2O [endoplasmic reticulum]. (No22), encoded by CYP4X1.
- 2.2694e-06 prot_P98187 [extracellular] + pmet_HMR_0956 [endoplasmic reticulum] → 14,15-EET [endoplasmic reticulum] + FAD [endoplasmic reticulum] + H2O [endoplasmic reticulum]. (No23), encoded by CYP4F8.
- 1.7147e-05 prot_P20813 [extracellular] + pmet_HMR_0956 [endoplasmic reticulum] → 14,15-EET [endoplasmic reticulum] + FAD [endoplasmic reticulum] + H2O [endoplasmic reticulum]. (No24), encoded by CYP2B6.
- 2.2694e-06 prot_P24903 [extracellular] + pmet_HMR_0956 [endoplasmic reticulum] → 14,15-EET [endoplasmic reticulum] + FAD [endoplasmic reticulum] + H2O [endoplasmic reticulum]. (No25), encoded by CYP2F1.
- 2.2694e-06 prot_Q16696 [extracellular] + pmet_HMR_0956 [endoplasmic reticulum] → 14,15-EET [endoplasmic reticulum] + FAD [endoplasmic reticulum] + H2O [endoplasmic reticulum]. (No26), encoded by CYP2A13.
- 2.2694e-06 prot_P20853 [extracellular] + pmet_HMR_0956 [endoplasmic reticulum] → 14,15-EET [endoplasmic reticulum] + FAD [endoplasmic reticulum] + H2O [endoplasmic reticulum]. (No27), encoded by CYP2A7.
- 1.7147e-05 prot_P11509 [extracellular] + pmet_HMR_0956 [endoplasmic reticulum] → 14,15-EET [endoplasmic reticulum] + FAD [endoplasmic reticulum] + H2O [endoplasmic reticulum]. (No28), encoded by CYP2A6.
- arachidonate [cytosol] + O2 [cytosol] + 0.034722 prot_P09917 [extracellular] → 5(S)-HPETE [cytosol]. (No1), encoded by ALOX5.
- 5(S)-HPETE [cytosol] + 0.034722 prot_P09917 [extracellular] → H2O [cytosol] + leukotriene A4 [cytosol]. (No1), encoded by ALOX5.
- 5(S)-HPETE + 2 GSH → pmet_HMR_0960 in the cytosol. (arm), encoded by GPX7 or PRDX6 or GPX8 or GPX4 or GPX2 or GPX6 or GPX3 or GPX5 or GPX1.
- 1.3607e-06 prot_Q96SL4 [extracellular] + pmet_HMR_0960 [cytosol] → 5(S)-HETE [cytosol] + GSSG [cytosol] + H2O [cytosol]. (No1), encoded by GPX7.
- 5(S)-HETE [cytosol] + 2 H+ [cytosol] + O2 [cytosol] + 2.1204e-05 prot_P18054 [extracellular] → H2O [cytosol] + leukotriene B4 [cytosol]. (No1), encoded by ALOX12.
- leukotriene B4 + NADP+ → pmet_RE3470C in the cytosol. Carbonyl Reductase (NADPH) (arm), encoded by CBR1 or CBR3.
- 1.1431e-06 prot_P16152 [extracellular] + pmet_RE3470C [cytosol] → 5-oxo-12-HETE [cytosol] + H+ [cytosol] + NADPH [cytosol]. Carbonyl Reductase (NADPH) (No1), encoded by CBR1.
- 5-oxo-12-HETE + H+ + NADPH → pmet_HMR_0980_REV in the cytosol. (reversible) (arm), encoded by DHRS4 or CBR1 or CBR3.
- 1.5518e-06 prot_Q9BTZ2 [extracellular] + pmet_HMR_0980_REV [cytosol] → 5,12-DiHETE [cytosol] + NADP+ [cytosol]. (reversible) (No1), encoded by DHRS4.
- 5,12-DiHETE + NADP+ → pmet_HMR_0980 in the cytosol. (arm), encoded by DHRS4 or CBR1 or CBR3.
- 1.1431e-06 prot_Q9BTZ2 [extracellular] + pmet_HMR_0980 [cytosol] → 5-oxo-12-HETE [cytosol] + H+ [cytosol] + NADPH [cytosol]. (No1), encoded by DHRS4.
- 5-oxo-12-HETE + H+ + NADPH → pmet_RE3470C_REV in the cytosol. Carbonyl Reductase (NADPH) (reversible) (arm), encoded by CBR1 or CBR3.
- 1.5518e-06 prot_P16152 [extracellular] + pmet_RE3470C_REV [cytosol] → leukotriene B4 [cytosol] + NADP+ [cytosol]. Carbonyl Reductase (NADPH) (reversible) (No1), encoded by CBR1.
- 1.5518e-06 prot_O75828 [extracellular] + pmet_RE3470C_REV [cytosol] → leukotriene B4 [cytosol] + NADP+ [cytosol]. Carbonyl Reductase (NADPH) (reversible) (No2), encoded by CBR3.
- 1.1431e-06 prot_P16152 [extracellular] + pmet_HMR_0980 [cytosol] → 5-oxo-12-HETE [cytosol] + H+ [cytosol] + NADPH [cytosol]. (No2), encoded by CBR1.
- 1.1431e-06 prot_O75828 [extracellular] + pmet_HMR_0980 [cytosol] → 5-oxo-12-HETE [cytosol] + H+ [cytosol] + NADPH [cytosol]. (No3), encoded by CBR3.
- 5,12-DiHETE + H+ + NADPH + O2 → pmet_HMR_0981 in the cytosol. (arm), encoded by CYP4F11 or CYP4F22 or CYP4F2 or CYP4F8 or CYP4F3.
- 0.0006065 prot_Q9HBI6 [extracellular] + pmet_HMR_0981 [cytosol] → 5,12,20-TriHETE [cytosol] + H2O [cytosol] + NADP+ [cytosol]. (No1), encoded by CYP4F11.
- 0.00010808 prot_Q6NT55 [extracellular] + pmet_HMR_0981 [cytosol] → 5,12,20-TriHETE [cytosol] + H2O [cytosol] + NADP+ [cytosol]. (No2), encoded by CYP4F22.
- 0.0006065 prot_P78329 [extracellular] + pmet_HMR_0981 [cytosol] → 5,12,20-TriHETE [cytosol] + H2O [cytosol] + NADP+ [cytosol]. (No3), encoded by CYP4F2.
- 2.1786e-05 prot_P98187 [extracellular] + pmet_HMR_0981 [cytosol] → 5,12,20-TriHETE [cytosol] + H2O [cytosol] + NADP+ [cytosol]. (No4), encoded by CYP4F8.
- 9.1075e-06 prot_Q08477 [extracellular] + pmet_HMR_0981 [cytosol] → 5,12,20-TriHETE [cytosol] + H2O [cytosol] + NADP+ [cytosol]. (No5), encoded by CYP4F3.
- 1.5518e-06 prot_P16152 [extracellular] + pmet_HMR_0980_REV [cytosol] → 5,12-DiHETE [cytosol] + NADP+ [cytosol]. (reversible) (No2), encoded by CBR1.
- 1.5518e-06 prot_O75828 [extracellular] + pmet_HMR_0980_REV [cytosol] → 5,12-DiHETE [cytosol] + NADP+ [cytosol]. (reversible) (No3), encoded by CBR3.
- 1.1431e-06 prot_O75828 [extracellular] + pmet_RE3470C [cytosol] → 5-oxo-12-HETE [cytosol] + H+ [cytosol] + NADPH [cytosol]. Carbonyl Reductase (NADPH) (No2), encoded by CBR3.
- 5(S)-HETE + H+ + NADPH + O2 → pmet_HMR_0969 in the cytosol. (arm), encoded by CYP4F11 or CYP4F22 or CYP4F2 or CYP4F8 or CYP4F3.
- 0.0006065 prot_Q9HBI6 [extracellular] + pmet_HMR_0969 [cytosol] → 20-hydroxy-5S-HETE [cytosol] + H2O [cytosol] + NADP+ [cytosol]. (No1), encoded by CYP4F11.
- 0.00010808 prot_Q6NT55 [extracellular] + pmet_HMR_0969 [cytosol] → 20-hydroxy-5S-HETE [cytosol] + H2O [cytosol] + NADP+ [cytosol]. (No2), encoded by CYP4F22.
- 0.0006065 prot_P78329 [extracellular] + pmet_HMR_0969 [cytosol] → 20-hydroxy-5S-HETE [cytosol] + H2O [cytosol] + NADP+ [cytosol]. (No3), encoded by CYP4F2.
- 2.1786e-05 prot_P98187 [extracellular] + pmet_HMR_0969 [cytosol] → 20-hydroxy-5S-HETE [cytosol] + H2O [cytosol] + NADP+ [cytosol]. (No4), encoded by CYP4F8.
- 9.1075e-06 prot_Q08477 [extracellular] + pmet_HMR_0969 [cytosol] → 20-hydroxy-5S-HETE [cytosol] + H2O [cytosol] + NADP+ [cytosol]. (No5), encoded by CYP4F3.
- 5(S)-HETE [cytosol] + 2 H+ [cytosol] + O2 [cytosol] + 0.034722 prot_P09917 [extracellular] → 5,15-DiHETE [cytosol] + H2O [cytosol]. (No1), encoded by ALOX5.
- 5(S)-HETE + NADP+ → pmet_HMR_0973 in the cytosol. (arm), encoded by DHRS4 or CBR1 or CBR3.
- 1.1431e-06 prot_Q9BTZ2 [extracellular] + pmet_HMR_0973 [cytosol] → 5-oxo-ETE [cytosol] + H+ [cytosol] + NADPH [cytosol]. (No1), encoded by DHRS4.
- 5-oxo-ETE [cytosol] + 2 H+ [cytosol] + O2 [cytosol] + 2.1204e-05 prot_P18054 [extracellular] → 5-oxo-12-HETE [cytosol] + H2O [cytosol]. (No1), encoded by ALOX12.
- 2 5-oxo-ETE [cytosol] + O2 [cytosol] + 2.1204e-05 prot_P18054 [extracellular] → 2 5-oxo-12-HETE [cytosol]. Arachidonate 12-Lipoxygenase (No1), encoded by ALOX12.
- 5-oxo-ETE + H+ + NADPH → pmet_HMR_0973_REV in the cytosol. (reversible) (arm), encoded by DHRS4 or CBR1 or CBR3.
- 1.5518e-06 prot_Q9BTZ2 [extracellular] + pmet_HMR_0973_REV [cytosol] → 5(S)-HETE [cytosol] + NADP+ [cytosol]. (reversible) (No1), encoded by DHRS4.
- 1.5518e-06 prot_P16152 [extracellular] + pmet_HMR_0973_REV [cytosol] → 5(S)-HETE [cytosol] + NADP+ [cytosol]. (reversible) (No2), encoded by CBR1.
- 1.5518e-06 prot_O75828 [extracellular] + pmet_HMR_0973_REV [cytosol] → 5(S)-HETE [cytosol] + NADP+ [cytosol]. (reversible) (No3), encoded by CBR3.
- 1.1431e-06 prot_P16152 [extracellular] + pmet_HMR_0973 [cytosol] → 5-oxo-ETE [cytosol] + H+ [cytosol] + NADPH [cytosol]. (No2), encoded by CBR1.
- 1.1431e-06 prot_O75828 [extracellular] + pmet_HMR_0973 [cytosol] → 5-oxo-ETE [cytosol] + H+ [cytosol] + NADPH [cytosol]. (No3), encoded by CBR3.
- 1.3275e-08 prot_P30041 [extracellular] + pmet_HMR_0960 [cytosol] → 5(S)-HETE [cytosol] + GSSG [cytosol] + H2O [cytosol]. (No2), encoded by PRDX6.
- 1.3607e-06 prot_Q8TED1 [extracellular] + pmet_HMR_0960 [cytosol] → 5(S)-HETE [cytosol] + GSSG [cytosol] + H2O [cytosol]. (No3), encoded by GPX8.
- 3.0525e-06 prot_P36969 [extracellular] + pmet_HMR_0960 [cytosol] → 5(S)-HETE [cytosol] + GSSG [cytosol] + H2O [cytosol]. (No4), encoded by GPX4.
- 1.3607e-06 prot_P18283 [extracellular] + pmet_HMR_0960 [cytosol] → 5(S)-HETE [cytosol] + GSSG [cytosol] + H2O [cytosol]. (No5), encoded by GPX2.
- 1.3607e-06 prot_P59796 [extracellular] + pmet_HMR_0960 [cytosol] → 5(S)-HETE [cytosol] + GSSG [cytosol] + H2O [cytosol]. (No6), encoded by GPX6.
- 1.3607e-06 prot_P22352 [extracellular] + pmet_HMR_0960 [cytosol] → 5(S)-HETE [cytosol] + GSSG [cytosol] + H2O [cytosol]. (No7), encoded by GPX3.
- 1.3607e-06 prot_O75715 [extracellular] + pmet_HMR_0960 [cytosol] → 5(S)-HETE [cytosol] + GSSG [cytosol] + H2O [cytosol]. (No8), encoded by GPX5.
- 1.3607e-06 prot_P07203 [extracellular] + pmet_HMR_0960 [cytosol] → 5(S)-HETE [cytosol] + GSSG [cytosol] + H2O [cytosol]. (No9), encoded by GPX1.
- 5(S)-HPETE + 2 GSH → pmet_HMR_0963 in the mitochondria. (arm), encoded by GPX7 or PRDX6 or GPX8 or GPX4 or GPX2 or GPX6 or GPX3 or GPX5 or GPX1.
- 1.3607e-06 prot_Q96SL4 [extracellular] + pmet_HMR_0963 [mitochondria] → 5(S)-HETE [mitochondria] + GSSG [mitochondria] + H2O [mitochondria]. (No1), encoded by GPX7.
- 5(S)-HETE [mitochondria] + 2 H+ [mitochondria] + O2 [mitochondria] + 2.1204e-05 prot_P18054 [extracellular] → H2O [mitochondria] + leukotriene B4 [mitochondria]. (No1), encoded by ALOX12.
- leukotriene B4 [mitochondria] + NADP+ [mitochondria] + 1.1431e-06 prot_Q9BTZ2 [extracellular] → H+ [mitochondria] + NADPH [mitochondria] + 5-oxo-12-HETE [mitochondria]. Carbonyl Reductase (NADPH) (No1), encoded by DHRS4.
- H+ [mitochondria] + NADPH [mitochondria] + 5-oxo-12-HETE [mitochondria] + 1.5518e-06 prot_Q9BTZ2 [extracellular] → leukotriene B4 [mitochondria] + NADP+ [mitochondria]. Carbonyl Reductase (NADPH) (reversible) (No1), encoded by DHRS4.
- 5(S)-HETE [mitochondria] + NADP+ [mitochondria] + 1.1431e-06 prot_Q9BTZ2 [extracellular] → H+ [mitochondria] + NADPH [mitochondria] + 5-oxo-ETE [mitochondria]. Carbonyl Reductase (NADPH) (No1), encoded by DHRS4.
- H+ [mitochondria] + NADPH [mitochondria] + 5-oxo-ETE [mitochondria] + 1.5518e-06 prot_Q9BTZ2 [extracellular] → 5(S)-HETE [mitochondria] + NADP+ [mitochondria]. Carbonyl Reductase (NADPH) (reversible) (No1), encoded by DHRS4.
- 1.3275e-08 prot_P30041 [extracellular] + pmet_HMR_0963 [mitochondria] → 5(S)-HETE [mitochondria] + GSSG [mitochondria] + H2O [mitochondria]. (No2), encoded by PRDX6.
- 1.3607e-06 prot_Q8TED1 [extracellular] + pmet_HMR_0963 [mitochondria] → 5(S)-HETE [mitochondria] + GSSG [mitochondria] + H2O [mitochondria]. (No3), encoded by GPX8.
- 3.0525e-06 prot_P36969 [extracellular] + pmet_HMR_0963 [mitochondria] → 5(S)-HETE [mitochondria] + GSSG [mitochondria] + H2O [mitochondria]. (No4), encoded by GPX4.
- 1.3607e-06 prot_P18283 [extracellular] + pmet_HMR_0963 [mitochondria] → 5(S)-HETE [mitochondria] + GSSG [mitochondria] + H2O [mitochondria]. (No5), encoded by GPX2.
- 1.3607e-06 prot_P59796 [extracellular] + pmet_HMR_0963 [mitochondria] → 5(S)-HETE [mitochondria] + GSSG [mitochondria] + H2O [mitochondria]. (No6), encoded by GPX6.
- 1.3607e-06 prot_P22352 [extracellular] + pmet_HMR_0963 [mitochondria] → 5(S)-HETE [mitochondria] + GSSG [mitochondria] + H2O [mitochondria]. (No7), encoded by GPX3.
- 1.3607e-06 prot_O75715 [extracellular] + pmet_HMR_0963 [mitochondria] → 5(S)-HETE [mitochondria] + GSSG [mitochondria] + H2O [mitochondria]. (No8), encoded by GPX5.
- 1.3607e-06 prot_P07203 [extracellular] + pmet_HMR_0963 [mitochondria] → 5(S)-HETE [mitochondria] + GSSG [mitochondria] + H2O [mitochondria]. (No9), encoded by GPX1.
- 5(S)-HETE [endoplasmic reticulum] + 2 H+ [endoplasmic reticulum] + O2 [endoplasmic reticulum] + 2.1204e-05 prot_P18054 [extracellular] → H2O [endoplasmic reticulum] + leukotriene B4 [endoplasmic reticulum]. (No1), encoded by ALOX12.
- arachidonate + O2 → pmet_HMR_0983 in the cytosol. (arm), encoded by ALOX15 or ALOX15B.
- 6.0386e-06 prot_P16050 [extracellular] + pmet_HMR_0983 [cytosol] → 15(S)-HPETE [cytosol]. (No1), encoded by ALOX15.
- 15(S)-HPETE → pmet_HMR_0991 in the cytosol. (arm), encoded by CYP3A43 or CYP2D6 or CYP3A5 or CYP2C18 or CYP2E1 or CYP2J2 or CYP19A1 or CYP1B1 or CYP2C9 or CYP2C8 or CYP1A1 or CYP1A2 or CYP4B1 or CYP2U1 or CYP3A4 or CYP3A7 or CYP2C19 or CYP2S1 or CYP4F11 or CYP4Z1 or CYP4F12 or CYP4X1 or CYP4F8 or CYP2B6 or CYP2F1 or CYP2A13 or CYP2A7 or CYP2A6.
- 2.2694e-06 prot_Q9HB55 [extracellular] + pmet_HMR_0991 [cytosol] → 15H-11,12-EETA [cytosol]. (No1), encoded by CYP3A43.
- 15H-11,12-EETA → pmet_HMR_0991_REV in the cytosol. (reversible) (arm), encoded by CYP3A43 or CYP2D6 or CYP3A5 or CYP2C18 or CYP2E1 or CYP2J2 or CYP19A1 or CYP1B1 or CYP2C9 or CYP2C8 or CYP1A1 or CYP1A2 or CYP4B1 or CYP2U1 or CYP3A4 or CYP3A7 or CYP2C19 or CYP2S1 or CYP4F11 or CYP4Z1 or CYP4F12 or CYP4X1 or CYP4F8 or CYP2B6 or CYP2F1 or CYP2A13 or CYP2A7 or CYP2A6.
- 2.2694e-06 prot_Q9HB55 [extracellular] + pmet_HMR_0991_REV [cytosol] → 15(S)-HPETE [cytosol]. (reversible) (No1), encoded by CYP3A43.
- 15(S)-HPETE [cytosol] + O2 [cytosol] + 0.034722 prot_P09917 [extracellular] → 5,6-epoxytetraene [cytosol] + H2O2 [cytosol]. (No1), encoded by ALOX5.
- 5,6-epoxytetraene + H2O → pmet_HMR_1020 in the cytosol. (arm), encoded by EPHX2 or EPHX1.
- 5.5556e-05 prot_P34913 [extracellular] + pmet_HMR_1020 [cytosol] → lipoxin B4 [cytosol]. (No1), encoded by EPHX2.
- lipoxin B4 → pmet_HMR_1020_REV in the cytosol. (reversible) (arm), encoded by EPHX2 or EPHX1.
- 5.5556e-05 prot_P34913 [extracellular] + pmet_HMR_1020_REV [cytosol] → 5,6-epoxytetraene [cytosol] + H2O [cytosol]. (reversible) (No1), encoded by EPHX2.
- 5,6-epoxytetraene + H2O → pmet_HMR_1025 in the cytosol. (arm), encoded by EPHX2 or EPHX1.
- 5.5556e-05 prot_P34913 [extracellular] + pmet_HMR_1025 [cytosol] → lipoxin A4 [cytosol]. (No1), encoded by EPHX2.
- lipoxin A4 → pmet_HMR_1025_REV in the cytosol. (reversible) (arm), encoded by EPHX2 or EPHX1.
- 5.5556e-05 prot_P34913 [extracellular] + pmet_HMR_1025_REV [cytosol] → 5,6-epoxytetraene [cytosol] + H2O [cytosol]. (reversible) (No1), encoded by EPHX2.
- 0.00020745 prot_P07099 [extracellular] + pmet_HMR_1025_REV [cytosol] → 5,6-epoxytetraene [cytosol] + H2O [cytosol]. (reversible) (No2), encoded by EPHX1.
- 0.00020745 prot_P07099 [extracellular] + pmet_HMR_1025 [cytosol] → lipoxin A4 [cytosol]. (No2), encoded by EPHX1.
- 0.00020745 prot_P07099 [extracellular] + pmet_HMR_1020_REV [cytosol] → 5,6-epoxytetraene [cytosol] + H2O [cytosol]. (reversible) (No2), encoded by EPHX1.
- 0.00020745 prot_P07099 [extracellular] + pmet_HMR_1020 [cytosol] → lipoxin B4 [cytosol]. (No2), encoded by EPHX1.
- 15(S)-HPETE → pmet_HMR_0993_REV in the cytosol. (reversible) (arm), encoded by CYP3A43 or CYP2D6 or CYP3A5 or CYP2C18 or CYP2E1 or CYP2J2 or CYP19A1 or CYP1B1 or CYP2C9 or CYP2C8 or CYP1A1 or CYP1A2 or CYP4B1 or CYP2U1 or CYP3A4 or CYP3A7 or CYP2C19 or CYP2S1 or CYP4F11 or CYP4Z1 or CYP4F12 or CYP4X1 or CYP4F8 or CYP2B6 or CYP2F1 or CYP2A13 or CYP2A7 or CYP2A6.
- 2.2694e-06 prot_Q9HB55 [extracellular] + pmet_HMR_0993_REV [cytosol] → 11h-14,15-EETA [cytosol]. (reversible) (No1), encoded by CYP3A43.
- 11h-14,15-EETA → pmet_HMR_0993 in the cytosol. (arm), encoded by CYP3A43 or CYP2D6 or CYP3A5 or CYP2C18 or CYP2E1 or CYP2J2 or CYP19A1 or CYP1B1 or CYP2C9 or CYP2C8 or CYP1A1 or CYP1A2 or CYP4B1 or CYP2U1 or CYP3A4 or CYP3A7 or CYP2C19 or CYP2S1 or CYP4F11 or CYP4Z1 or CYP4F12 or CYP4X1 or CYP4F8 or CYP2B6 or CYP2F1 or CYP2A13 or CYP2A7 or CYP2A6.
- 2.2694e-06 prot_Q9HB55 [extracellular] + pmet_HMR_0993 [cytosol] → 15(S)-HPETE [cytosol]. (No1), encoded by CYP3A43.
- 15(S)-HPETE [cytosol] + 6.0386e-06 prot_P18054 [extracellular] → 14,15-DiHETE [cytosol]. (reversible) (No1), encoded by ALOX12.
- 14,15-DiHETE [cytosol] + 6.0386e-06 prot_P18054 [extracellular] → 15(S)-HPETE [cytosol]. (No1), encoded by ALOX12.
- 14,15-DiHETE [cytosol] + 2 H+ [cytosol] + O2 [cytosol] + 0.034722 prot_P09917 [extracellular] → H2O [cytosol] + lipoxin B4 [cytosol]. (No1), encoded by ALOX5.
- 2.2694e-06 prot_P10635 [extracellular] + pmet_HMR_0993 [cytosol] → 15(S)-HPETE [cytosol]. (No2), encoded by CYP2D6.
- 2.2694e-06 prot_P20815 [extracellular] + pmet_HMR_0993 [cytosol] → 15(S)-HPETE [cytosol]. (No3), encoded by CYP3A5.
- 2.2694e-06 prot_P33260 [extracellular] + pmet_HMR_0993 [cytosol] → 15(S)-HPETE [cytosol]. (No4), encoded by CYP2C18.
- 6.5669e-06 prot_P05181 [extracellular] + pmet_HMR_0993 [cytosol] → 15(S)-HPETE [cytosol]. (No5), encoded by CYP2E1.
- 2.2694e-06 prot_P51589 [extracellular] + pmet_HMR_0993 [cytosol] → 15(S)-HPETE [cytosol]. (No6), encoded by CYP2J2.
- 5.3163e-06 prot_P11511 [extracellular] + pmet_HMR_0993 [cytosol] → 15(S)-HPETE [cytosol]. (No7), encoded by CYP19A1.
- 2.2694e-06 prot_Q16678 [extracellular] + pmet_HMR_0993 [cytosol] → 15(S)-HPETE [cytosol]. (No8), encoded by CYP1B1.
- 6.5669e-06 prot_P11712 [extracellular] + pmet_HMR_0993 [cytosol] → 15(S)-HPETE [cytosol]. (No9), encoded by CYP2C9.
- 2.2694e-06 prot_P10632 [extracellular] + pmet_HMR_0993 [cytosol] → 15(S)-HPETE [cytosol]. (No10), encoded by CYP2C8.
- 2.2694e-06 prot_P04798 [extracellular] + pmet_HMR_0993 [cytosol] → 15(S)-HPETE [cytosol]. (No11), encoded by CYP1A1.
- 2.2694e-06 prot_P05177 [extracellular] + pmet_HMR_0993 [cytosol] → 15(S)-HPETE [cytosol]. (No12), encoded by CYP1A2.
- 2.2694e-06 prot_P13584 [extracellular] + pmet_HMR_0993 [cytosol] → 15(S)-HPETE [cytosol]. (No13), encoded by CYP4B1.
- 2.2694e-06 prot_Q7Z449 [extracellular] + pmet_HMR_0993 [cytosol] → 15(S)-HPETE [cytosol]. (No14), encoded by CYP2U1.
- 6.5669e-06 prot_P08684 [extracellular] + pmet_HMR_0993 [cytosol] → 15(S)-HPETE [cytosol]. (No15), encoded by CYP3A4.
- 2.2694e-06 prot_P24462 [extracellular] + pmet_HMR_0993 [cytosol] → 15(S)-HPETE [cytosol]. (No16), encoded by CYP3A7.
- 6.5669e-06 prot_P33261 [extracellular] + pmet_HMR_0993 [cytosol] → 15(S)-HPETE [cytosol]. (No17), encoded by CYP2C19.
- 2.2694e-06 prot_Q96SQ9 [extracellular] + pmet_HMR_0993 [cytosol] → 15(S)-HPETE [cytosol]. (No18), encoded by CYP2S1.
- 6.5669e-06 prot_Q9HBI6 [extracellular] + pmet_HMR_0993 [cytosol] → 15(S)-HPETE [cytosol]. (No19), encoded by CYP4F11.
- 2.2694e-06 prot_Q86W10 [extracellular] + pmet_HMR_0993 [cytosol] → 15(S)-HPETE [cytosol]. (No20), encoded by CYP4Z1.
- 2.2694e-06 prot_Q9HCS2 [extracellular] + pmet_HMR_0993 [cytosol] → 15(S)-HPETE [cytosol]. (No21), encoded by CYP4F12.
- 2.2694e-06 prot_Q8N118 [extracellular] + pmet_HMR_0993 [cytosol] → 15(S)-HPETE [cytosol]. (No22), encoded by CYP4X1.
- 2.2694e-06 prot_P98187 [extracellular] + pmet_HMR_0993 [cytosol] → 15(S)-HPETE [cytosol]. (No23), encoded by CYP4F8.
- 6.5669e-06 prot_P20813 [extracellular] + pmet_HMR_0993 [cytosol] → 15(S)-HPETE [cytosol]. (No24), encoded by CYP2B6.
- 2.2694e-06 prot_P24903 [extracellular] + pmet_HMR_0993 [cytosol] → 15(S)-HPETE [cytosol]. (No25), encoded by CYP2F1.
- 2.2694e-06 prot_Q16696 [extracellular] + pmet_HMR_0993 [cytosol] → 15(S)-HPETE [cytosol]. (No26), encoded by CYP2A13.
- 2.2694e-06 prot_P20853 [extracellular] + pmet_HMR_0993 [cytosol] → 15(S)-HPETE [cytosol]. (No27), encoded by CYP2A7.
- 6.5669e-06 prot_P11509 [extracellular] + pmet_HMR_0993 [cytosol] → 15(S)-HPETE [cytosol]. (No28), encoded by CYP2A6.
- 11h-14,15-EETA + H2O → pmet_HMR_0994_REV in the cytosol. (reversible) (arm), encoded by CYP3A43 or CYP2D6 or CYP3A5 or CYP2C18 or CYP2E1 or CYP2J2 or CYP19A1 or CYP1B1 or CYP2C9 or CYP2C8 or CYP1A1 or CYP1A2 or CYP4B1 or CYP2U1 or CYP3A4 or CYP3A7 or CYP2C19 or CYP2S1 or CYP4F11 or CYP4Z1 or CYP4F12 or CYP4X1 or CYP4F8 or CYP2B6 or CYP2F1 or CYP2A13 or CYP2A7 or CYP2A6.
- 2.2694e-06 prot_Q9HB55 [extracellular] + pmet_HMR_0994_REV [cytosol] → 11,14,15-THETA [cytosol]. (reversible) (No1), encoded by CYP3A43.
- 11,14,15-THETA → pmet_HMR_0994 in the cytosol. (arm), encoded by CYP3A43 or CYP2D6 or CYP3A5 or CYP2C18 or CYP2E1 or CYP2J2 or CYP19A1 or CYP1B1 or CYP2C9 or CYP2C8 or CYP1A1 or CYP1A2 or CYP4B1 or CYP2U1 or CYP3A4 or CYP3A7 or CYP2C19 or CYP2S1 or CYP4F11 or CYP4Z1 or CYP4F12 or CYP4X1 or CYP4F8 or CYP2B6 or CYP2F1 or CYP2A13 or CYP2A7 or CYP2A6.
- 2.2694e-06 prot_Q9HB55 [extracellular] + pmet_HMR_0994 [cytosol] → 11h-14,15-EETA [cytosol] + H2O [cytosol]. (No1), encoded by CYP3A43.
- 2.2694e-06 prot_P10635 [extracellular] + pmet_HMR_0994 [cytosol] → 11h-14,15-EETA [cytosol] + H2O [cytosol]. (No2), encoded by CYP2D6.
- 2.2694e-06 prot_P20815 [extracellular] + pmet_HMR_0994 [cytosol] → 11h-14,15-EETA [cytosol] + H2O [cytosol]. (No3), encoded by CYP3A5.
- 2.2694e-06 prot_P33260 [extracellular] + pmet_HMR_0994 [cytosol] → 11h-14,15-EETA [cytosol] + H2O [cytosol]. (No4), encoded by CYP2C18.
- 6.5669e-06 prot_P05181 [extracellular] + pmet_HMR_0994 [cytosol] → 11h-14,15-EETA [cytosol] + H2O [cytosol]. (No5), encoded by CYP2E1.
- 2.2694e-06 prot_P51589 [extracellular] + pmet_HMR_0994 [cytosol] → 11h-14,15-EETA [cytosol] + H2O [cytosol]. (No6), encoded by CYP2J2.
- 5.3163e-06 prot_P11511 [extracellular] + pmet_HMR_0994 [cytosol] → 11h-14,15-EETA [cytosol] + H2O [cytosol]. (No7), encoded by CYP19A1.
- 2.2694e-06 prot_Q16678 [extracellular] + pmet_HMR_0994 [cytosol] → 11h-14,15-EETA [cytosol] + H2O [cytosol]. (No8), encoded by CYP1B1.
- 6.5669e-06 prot_P11712 [extracellular] + pmet_HMR_0994 [cytosol] → 11h-14,15-EETA [cytosol] + H2O [cytosol]. (No9), encoded by CYP2C9.
- 2.2694e-06 prot_P10632 [extracellular] + pmet_HMR_0994 [cytosol] → 11h-14,15-EETA [cytosol] + H2O [cytosol]. (No10), encoded by CYP2C8.
- 2.2694e-06 prot_P04798 [extracellular] + pmet_HMR_0994 [cytosol] → 11h-14,15-EETA [cytosol] + H2O [cytosol]. (No11), encoded by CYP1A1.
- 2.2694e-06 prot_P05177 [extracellular] + pmet_HMR_0994 [cytosol] → 11h-14,15-EETA [cytosol] + H2O [cytosol]. (No12), encoded by CYP1A2.
- 2.2694e-06 prot_P13584 [extracellular] + pmet_HMR_0994 [cytosol] → 11h-14,15-EETA [cytosol] + H2O [cytosol]. (No13), encoded by CYP4B1.
- 2.2694e-06 prot_Q7Z449 [extracellular] + pmet_HMR_0994 [cytosol] → 11h-14,15-EETA [cytosol] + H2O [cytosol]. (No14), encoded by CYP2U1.
- 6.5669e-06 prot_P08684 [extracellular] + pmet_HMR_0994 [cytosol] → 11h-14,15-EETA [cytosol] + H2O [cytosol]. (No15), encoded by CYP3A4.
- 2.2694e-06 prot_P24462 [extracellular] + pmet_HMR_0994 [cytosol] → 11h-14,15-EETA [cytosol] + H2O [cytosol]. (No16), encoded by CYP3A7.
- 6.5669e-06 prot_P33261 [extracellular] + pmet_HMR_0994 [cytosol] → 11h-14,15-EETA [cytosol] + H2O [cytosol]. (No17), encoded by CYP2C19.
- 2.2694e-06 prot_Q96SQ9 [extracellular] + pmet_HMR_0994 [cytosol] → 11h-14,15-EETA [cytosol] + H2O [cytosol]. (No18), encoded by CYP2S1.
- 6.5669e-06 prot_Q9HBI6 [extracellular] + pmet_HMR_0994 [cytosol] → 11h-14,15-EETA [cytosol] + H2O [cytosol]. (No19), encoded by CYP4F11.
- 2.2694e-06 prot_Q86W10 [extracellular] + pmet_HMR_0994 [cytosol] → 11h-14,15-EETA [cytosol] + H2O [cytosol]. (No20), encoded by CYP4Z1.
- 2.2694e-06 prot_Q9HCS2 [extracellular] + pmet_HMR_0994 [cytosol] → 11h-14,15-EETA [cytosol] + H2O [cytosol]. (No21), encoded by CYP4F12.
- 2.2694e-06 prot_Q8N118 [extracellular] + pmet_HMR_0994 [cytosol] → 11h-14,15-EETA [cytosol] + H2O [cytosol]. (No22), encoded by CYP4X1.
- 2.2694e-06 prot_P98187 [extracellular] + pmet_HMR_0994 [cytosol] → 11h-14,15-EETA [cytosol] + H2O [cytosol]. (No23), encoded by CYP4F8.
- 6.5669e-06 prot_P20813 [extracellular] + pmet_HMR_0994 [cytosol] → 11h-14,15-EETA [cytosol] + H2O [cytosol]. (No24), encoded by CYP2B6.
- 2.2694e-06 prot_P24903 [extracellular] + pmet_HMR_0994 [cytosol] → 11h-14,15-EETA [cytosol] + H2O [cytosol]. (No25), encoded by CYP2F1.
- 2.2694e-06 prot_Q16696 [extracellular] + pmet_HMR_0994 [cytosol] → 11h-14,15-EETA [cytosol] + H2O [cytosol]. (No26), encoded by CYP2A13.
- 2.2694e-06 prot_P20853 [extracellular] + pmet_HMR_0994 [cytosol] → 11h-14,15-EETA [cytosol] + H2O [cytosol]. (No27), encoded by CYP2A7.
- 6.5669e-06 prot_P11509 [extracellular] + pmet_HMR_0994 [cytosol] → 11h-14,15-EETA [cytosol] + H2O [cytosol]. (No28), encoded by CYP2A6.
- 2.2694e-06 prot_P10635 [extracellular] + pmet_HMR_0994_REV [cytosol] → 11,14,15-THETA [cytosol]. (reversible) (No2), encoded by CYP2D6.
- 2.2694e-06 prot_P20815 [extracellular] + pmet_HMR_0994_REV [cytosol] → 11,14,15-THETA [cytosol]. (reversible) (No3), encoded by CYP3A5.
- 2.2694e-06 prot_P33260 [extracellular] + pmet_HMR_0994_REV [cytosol] → 11,14,15-THETA [cytosol]. (reversible) (No4), encoded by CYP2C18.
- 6.5669e-06 prot_P05181 [extracellular] + pmet_HMR_0994_REV [cytosol] → 11,14,15-THETA [cytosol]. (reversible) (No5), encoded by CYP2E1.
- 2.2694e-06 prot_P51589 [extracellular] + pmet_HMR_0994_REV [cytosol] → 11,14,15-THETA [cytosol]. (reversible) (No6), encoded by CYP2J2.
- 5.3163e-06 prot_P11511 [extracellular] + pmet_HMR_0994_REV [cytosol] → 11,14,15-THETA [cytosol]. (reversible) (No7), encoded by CYP19A1.
- 2.2694e-06 prot_Q16678 [extracellular] + pmet_HMR_0994_REV [cytosol] → 11,14,15-THETA [cytosol]. (reversible) (No8), encoded by CYP1B1.
- 6.5669e-06 prot_P11712 [extracellular] + pmet_HMR_0994_REV [cytosol] → 11,14,15-THETA [cytosol]. (reversible) (No9), encoded by CYP2C9.
- 2.2694e-06 prot_P10632 [extracellular] + pmet_HMR_0994_REV [cytosol] → 11,14,15-THETA [cytosol]. (reversible) (No10), encoded by CYP2C8.
- 2.2694e-06 prot_P04798 [extracellular] + pmet_HMR_0994_REV [cytosol] → 11,14,15-THETA [cytosol]. (reversible) (No11), encoded by CYP1A1.
- 2.2694e-06 prot_P05177 [extracellular] + pmet_HMR_0994_REV [cytosol] → 11,14,15-THETA [cytosol]. (reversible) (No12), encoded by CYP1A2.
- 2.2694e-06 prot_P13584 [extracellular] + pmet_HMR_0994_REV [cytosol] → 11,14,15-THETA [cytosol]. (reversible) (No13), encoded by CYP4B1.
- 2.2694e-06 prot_Q7Z449 [extracellular] + pmet_HMR_0994_REV [cytosol] → 11,14,15-THETA [cytosol]. (reversible) (No14), encoded by CYP2U1.
- 6.5669e-06 prot_P08684 [extracellular] + pmet_HMR_0994_REV [cytosol] → 11,14,15-THETA [cytosol]. (reversible) (No15), encoded by CYP3A4.
- 2.2694e-06 prot_P24462 [extracellular] + pmet_HMR_0994_REV [cytosol] → 11,14,15-THETA [cytosol]. (reversible) (No16), encoded by CYP3A7.
- 6.5669e-06 prot_P33261 [extracellular] + pmet_HMR_0994_REV [cytosol] → 11,14,15-THETA [cytosol]. (reversible) (No17), encoded by CYP2C19.
- 2.2694e-06 prot_Q96SQ9 [extracellular] + pmet_HMR_0994_REV [cytosol] → 11,14,15-THETA [cytosol]. (reversible) (No18), encoded by CYP2S1.
- 6.5669e-06 prot_Q9HBI6 [extracellular] + pmet_HMR_0994_REV [cytosol] → 11,14,15-THETA [cytosol]. (reversible) (No19), encoded by CYP4F11.
- 2.2694e-06 prot_Q86W10 [extracellular] + pmet_HMR_0994_REV [cytosol] → 11,14,15-THETA [cytosol]. (reversible) (No20), encoded by CYP4Z1.
- 2.2694e-06 prot_Q9HCS2 [extracellular] + pmet_HMR_0994_REV [cytosol] → 11,14,15-THETA [cytosol]. (reversible) (No21), encoded by CYP4F12.
- 2.2694e-06 prot_Q8N118 [extracellular] + pmet_HMR_0994_REV [cytosol] → 11,14,15-THETA [cytosol]. (reversible) (No22), encoded by CYP4X1.
- 2.2694e-06 prot_P98187 [extracellular] + pmet_HMR_0994_REV [cytosol] → 11,14,15-THETA [cytosol]. (reversible) (No23), encoded by CYP4F8.
- 6.5669e-06 prot_P20813 [extracellular] + pmet_HMR_0994_REV [cytosol] → 11,14,15-THETA [cytosol]. (reversible) (No24), encoded by CYP2B6.
- 2.2694e-06 prot_P24903 [extracellular] + pmet_HMR_0994_REV [cytosol] → 11,14,15-THETA [cytosol]. (reversible) (No25), encoded by CYP2F1.
- 2.2694e-06 prot_Q16696 [extracellular] + pmet_HMR_0994_REV [cytosol] → 11,14,15-THETA [cytosol]. (reversible) (No26), encoded by CYP2A13.
- 2.2694e-06 prot_P20853 [extracellular] + pmet_HMR_0994_REV [cytosol] → 11,14,15-THETA [cytosol]. (reversible) (No27), encoded by CYP2A7.
- 6.5669e-06 prot_P11509 [extracellular] + pmet_HMR_0994_REV [cytosol] → 11,14,15-THETA [cytosol]. (reversible) (No28), encoded by CYP2A6.
- 2.2694e-06 prot_P10635 [extracellular] + pmet_HMR_0993_REV [cytosol] → 11h-14,15-EETA [cytosol]. (reversible) (No2), encoded by CYP2D6.
- 2.2694e-06 prot_P20815 [extracellular] + pmet_HMR_0993_REV [cytosol] → 11h-14,15-EETA [cytosol]. (reversible) (No3), encoded by CYP3A5.
- 2.2694e-06 prot_P33260 [extracellular] + pmet_HMR_0993_REV [cytosol] → 11h-14,15-EETA [cytosol]. (reversible) (No4), encoded by CYP2C18.
- 6.5669e-06 prot_P05181 [extracellular] + pmet_HMR_0993_REV [cytosol] → 11h-14,15-EETA [cytosol]. (reversible) (No5), encoded by CYP2E1.
- 2.2694e-06 prot_P51589 [extracellular] + pmet_HMR_0993_REV [cytosol] → 11h-14,15-EETA [cytosol]. (reversible) (No6), encoded by CYP2J2.
- 5.3163e-06 prot_P11511 [extracellular] + pmet_HMR_0993_REV [cytosol] → 11h-14,15-EETA [cytosol]. (reversible) (No7), encoded by CYP19A1.
- 2.2694e-06 prot_Q16678 [extracellular] + pmet_HMR_0993_REV [cytosol] → 11h-14,15-EETA [cytosol]. (reversible) (No8), encoded by CYP1B1.
- 6.5669e-06 prot_P11712 [extracellular] + pmet_HMR_0993_REV [cytosol] → 11h-14,15-EETA [cytosol]. (reversible) (No9), encoded by CYP2C9.
- 2.2694e-06 prot_P10632 [extracellular] + pmet_HMR_0993_REV [cytosol] → 11h-14,15-EETA [cytosol]. (reversible) (No10), encoded by CYP2C8.
- 2.2694e-06 prot_P04798 [extracellular] + pmet_HMR_0993_REV [cytosol] → 11h-14,15-EETA [cytosol]. (reversible) (No11), encoded by CYP1A1.
- 2.2694e-06 prot_P05177 [extracellular] + pmet_HMR_0993_REV [cytosol] → 11h-14,15-EETA [cytosol]. (reversible) (No12), encoded by CYP1A2.
- 2.2694e-06 prot_P13584 [extracellular] + pmet_HMR_0993_REV [cytosol] → 11h-14,15-EETA [cytosol]. (reversible) (No13), encoded by CYP4B1.
- 2.2694e-06 prot_Q7Z449 [extracellular] + pmet_HMR_0993_REV [cytosol] → 11h-14,15-EETA [cytosol]. (reversible) (No14), encoded by CYP2U1.
- 6.5669e-06 prot_P08684 [extracellular] + pmet_HMR_0993_REV [cytosol] → 11h-14,15-EETA [cytosol]. (reversible) (No15), encoded by CYP3A4.
- 2.2694e-06 prot_P24462 [extracellular] + pmet_HMR_0993_REV [cytosol] → 11h-14,15-EETA [cytosol]. (reversible) (No16), encoded by CYP3A7.
- 6.5669e-06 prot_P33261 [extracellular] + pmet_HMR_0993_REV [cytosol] → 11h-14,15-EETA [cytosol]. (reversible) (No17), encoded by CYP2C19.

Subsystem: Arachidonic acid metabolism